siroheme biosynthesis in an organism or community that the file does not name
Subsystem of output_orthofinder_from_LF82 (PaulineGHG/aucomana), a genome-scale metabolic model of an organism or community that the file does not name. It holds 4 reactions and 2 genes.

1. uroporphyrinogen-III C-methyltransferase
   S-adenosyl-L-methionine + uroporphyrinogen-III => H+ + S-adenosyl-L-homocysteine + precorrin-1  (cytosol)
   Genes: (UTI89_C3872) or (UTI89_C4362)

2. uroporphyrinogen-III C-methyltransferase
   S-adenosyl-L-methionine + precorrin-1 => S-adenosyl-L-homocysteine + precorrin-2  (cytosol)
   Genes: UTI89_C4362

3. Siroheme synthase
   NAD+ + precorrin-2 => 2 H+ + sirohydrochlorin + NADH  (cytosol)
   Genes: UTI89_C3872

4. Siroheme synthase
   sirohydrochlorin + Fe2+ => 2 H+ + siroheme  (cytosol)
   Genes: UTI89_C3872